Glycerophospholipid metabolism in Escherichia coli 199900 1 (part 2 of 2)
Subsystem of AGORA2 Escherichia coli 199900 1, a genome-scale metabolic model of Escherichia coli 199900 1, version 2.01. It holds 209 reactions and 68 genes.

105. isotetradecanoyl-1-acylglycerol-3-phosphate O-acyltransferase, EC 2.3.1.51
   1-isotetradecanoyl-sn-glycerol 3-phosphate (12-methyl-tridecanoyl, iso-C14) + fa1coa,Iso-C14:0 CoA Isotetradecanoyl-CoA → CoA + H+ + 1,2-diisotetradecanoyl-sn-glycerol 3-phosphate (12-methyl-tridecanoyl, iso-C14)  (cytosol)
   Genes: WP_000965712.1 or EC1999001_RS07260

106. isotetradecanoyl-phosphatidate cytidylyltransferase, EC 2.7.7.41
   CTP + H+ + 1,2-diisotetradecanoyl-sn-glycerol 3-phosphate (12-methyl-tridecanoyl, iso-C14) → CDP-1,2-diisotetradecanoylglycerol (12-methyl-tridecanoyl, iso-C14) + Diphosphate  (cytosol)
   Genes: EC1999001_RS14600 or EC1999001_RS21285 or WP_000922446.1

107. isotetradecanoyl-CDPdiacylglycerolsn-glycerol-3-phosphate 3-phosphatidyltransferase, EC 2.7.8.5
   CDP-1,2-diisotetradecanoylglycerol (12-methyl-tridecanoyl, iso-C14) + Glycerol 3-phosphate → CMP + H+ + Phosphatidylglycerophosphate (12-methyltridecanoyl, iso-C14)  (cytosol)
   Genes: EC1999001_RS14395 or WP_001160187.1 or EC1999001_RS14605

108. isotetradecanoyl-Phosphatidylglycerophosphate phosphohydrolase, EC 3.1.3.27
   H2O + Phosphatidylglycerophosphate (12-methyltridecanoyl, iso-C14) → Phosphatidylglycerol (12-methyltridecanoyl, iso-C14) + phosphate  (cytosol)
   Genes: (EC1999001_RS19525 or WP_001391104.1) or (EC1999001_RS15070 or WP_001482714.1)

109. isotetradecanoyl-CDPdiacylglycerol-serine O-phosphatidyltransferase, EC 2.7.8.8
   CDP-1,2-diisotetradecanoylglycerol (12-methyl-tridecanoyl, iso-C14) + L-serine → CMP + H+ + Phosphatidylserine (12-methyl-tridecanoyl, iso-C14)  (cytosol)
   Genes: EC1999001_RS09735

110. isotetradecanoyl-phosphatidylserine decarboxylase, EC 4.1.1.65
   H+ + Phosphatidylserine (12-methyl-tridecanoyl, iso-C14) → CO2 + Phosphatidylethanolamine (12-methyl-tridecanoyl, iso-C14)  (cytosol)
   Genes: EC1999001_RS01465

111. isopentadecanoyl-glycerol-3-phosphate O-acyltransferase, EC 2.3.1.15
   Glycerol 3-phosphate + H+ + fa3coa,Iso-C15:0 CoA Isopentadecanoyl-CoA → 1-isopentadecanoyl-sn-glycerol 3-phosphate (13-methyl-tetradecanoyl, iso-C15) + CoA  (cytosol)
   Genes: (EC1999001_RS02035 or WP_001272796.1) or (EC1999001_RS15890 and EC1999001_RS07040)

112. isopentadecanoyl-1-acylglycerol-3-phosphate O-acyltransferase, EC 2.3.1.51
   1-isopentadecanoyl-sn-glycerol 3-phosphate (13-methyl-tetradecanoyl, iso-C15) + fa3coa,Iso-C15:0 CoA Isopentadecanoyl-CoA → CoA + H+ + 1,2-diisopentadecanoyl-sn-glycerol 3-phosphate (13-methyl-tetradecanoyl, iso-C15)  (cytosol)
   Genes: WP_000965712.1 or EC1999001_RS07260

113. isopentadecanoyl-phosphatidate cytidylyltransferase, EC 2.7.7.41
   CTP + H+ + 1,2-diisopentadecanoyl-sn-glycerol 3-phosphate (13-methyl-tetradecanoyl, iso-C15) → CDP-1,2-diisopentadecanoylglycerol (13-methyl-tetradecanoyl, iso-C15) + Diphosphate  (cytosol)
   Genes: EC1999001_RS14600 or EC1999001_RS21285 or WP_000922446.1

114. isopentadecanoyl-CDPdiacylglycerolsn-glycerol-3-phosphate 3-phosphatidyltransferase, EC 2.7.8.5
   CDP-1,2-diisopentadecanoylglycerol (13-methyl-tetradecanoyl, iso-C15) + Glycerol 3-phosphate → CMP + H+ + Phosphatidylglycerophosphate (13-methyltetradecanoyl, iso-C15)  (cytosol)
   Genes: EC1999001_RS14605 or WP_001160187.1 or EC1999001_RS14395

115. isopentadecanoyl-Phosphatidylglycerophosphate phosphohydrolase, EC 3.1.3.27
   H2O + Phosphatidylglycerophosphate (13-methyltetradecanoyl, iso-C15) → Phosphatidylglycerol (13-methyltetradecanoyl, iso-C15) + phosphate  (cytosol)
   Genes: (WP_001391104.1 or EC1999001_RS19525) or (WP_001482714.1 or EC1999001_RS15070)

116. isopentadecanoyl-CDPdiacylglycerol-serine O-phosphatidyltransferase, EC 2.7.8.8
   CDP-1,2-diisopentadecanoylglycerol (13-methyl-tetradecanoyl, iso-C15) + L-serine → CMP + H+ + Phosphatidylserine (13-methyl-tetradecanoyl, iso-C15)  (cytosol)
   Genes: EC1999001_RS09735

117. isopentadecanoyl-phosphatidylserine decarboxylase, EC 4.1.1.65
   H+ + Phosphatidylserine (13-methyl-tetradecanoyl, iso-C15) → CO2 + Phosphatidylethanolamine (13-methyl-tetradecanoyl, iso-C15)  (cytosol)
   Genes: EC1999001_RS01465

118. isohexadecanoyl-glycerol-3-phosphate O-acyltransferase, EC 2.3.1.15
   Glycerol 3-phosphate + H+ + fa6coa,Iso-C16:0 CoA Isohexadecanoyl-CoA → 1-isohexadecanoyl-sn-glycerol 3-phosphate (14-methyl-pentadecanoyl, iso-C16) + CoA  (cytosol)
   Genes: (EC1999001_RS02035 or WP_001272796.1) or (EC1999001_RS07040 and EC1999001_RS15890)

119. isohexadecanoyl-1-acylglycerol-3-phosphate O-acyltransferase, EC 2.3.1.51
   1-isohexadecanoyl-sn-glycerol 3-phosphate (14-methyl-pentadecanoyl, iso-C16) + fa6coa,Iso-C16:0 CoA Isohexadecanoyl-CoA → CoA + H+ + 1,2-diisohexadecanoyl-sn-glycerol 3-phosphate (14-methyl-pentadecanoyl, iso-C16)  (cytosol)
   Genes: EC1999001_RS07260 or WP_000965712.1

120. isohexadecanoyl-phosphatidate cytidylyltransferase, EC 2.7.7.41
   CTP + H+ + 1,2-diisohexadecanoyl-sn-glycerol 3-phosphate (14-methyl-pentadecanoyl, iso-C16) → CDP-1,2-diisohexadecanoylglycerol (14-methyl-pentadecanoyl, iso-C16) + Diphosphate  (cytosol)
   Genes: EC1999001_RS21285 or WP_000922446.1 or EC1999001_RS14600

121. isohexadecanoyl-CDPdiacylglycerolsn-glycerol-3-phosphate 3-phosphatidyltransferase, EC 2.7.8.5
   CDP-1,2-diisohexadecanoylglycerol (14-methyl-pentadecanoyl, iso-C16) + Glycerol 3-phosphate → CMP + H+ + Phosphatidylglycerophosphate (14-methylpentadecanoyl, iso-C16)  (cytosol)
   Genes: EC1999001_RS14395 or WP_001160187.1 or EC1999001_RS14605

122. isohexadecanoyl-Phosphatidylglycerophosphate phosphohydrolase, EC 3.1.3.27
   H2O + Phosphatidylglycerophosphate (14-methylpentadecanoyl, iso-C16) → Phosphatidylglycerol (14-methylpentadecanoyl, iso-C16) + phosphate  (cytosol)
   Genes: (WP_001391104.1 or EC1999001_RS19525) or (EC1999001_RS15070 or WP_001482714.1)

123. isohexadecanoyl-CDPdiacylglycerol-serine O-phosphatidyltransferase, EC 2.7.8.8
   CDP-1,2-diisohexadecanoylglycerol (14-methyl-pentadecanoyl, iso-C16) + L-serine → CMP + H+ + Phosphatidylserine (14-methyl-pentadecanoyl, iso-C16)  (cytosol)
   Genes: EC1999001_RS09735

124. isohexadecanoyl-phosphatidylserine decarboxylase, EC 4.1.1.65
   H+ + Phosphatidylserine (14-methyl-pentadecanoyl, iso-C16) → CO2 + Phosphatidylethanolamine (14-methyl-pentadecanoyl, iso-C16)  (cytosol)
   Genes: EC1999001_RS01465

125. isoheptadecanoyl-glycerol-3-phosphate O-acyltransferase, EC 2.3.1.15
   Glycerol 3-phosphate + fa11coa, Iso-C17:0 CoA Isoheptadecanoyl-CoA → 1-isoheptadecanoyl-sn-glycerol 3-phosphate (15-methyl-hexadecanoyl, iso-C17) + CoA  (cytosol)
   Genes: (EC1999001_RS02035 or WP_001272796.1) or (EC1999001_RS07040 and EC1999001_RS15890)

126. isoheptadecanoyl-1-acylglycerol-3-phosphate O-acyltransferase, EC 2.3.1.51
   1-isoheptadecanoyl-sn-glycerol 3-phosphate (15-methyl-hexadecanoyl, iso-C17) + fa11coa, Iso-C17:0 CoA Isoheptadecanoyl-CoA → CoA + 1,2-diisoheptadecanoyl-sn-glycerol 3-phosphate (15-methyl-hexadecanoyl, iso-C17)  (cytosol)
   Genes: WP_000965712.1 or EC1999001_RS07260

127. isoheptadecanoyl-phosphatidate cytidylyltransferase, EC 2.7.7.41
   CTP + H+ + 1,2-diisoheptadecanoyl-sn-glycerol 3-phosphate (15-methyl-hexadecanoyl, iso-C17) → CDP-1,2-diisoheptadecanoylglycerol (15-methyl-hexadecanoyl, iso-C17) + Diphosphate  (cytosol)
   Genes: EC1999001_RS21285 or WP_000922446.1 or EC1999001_RS14600

128. isoheptadecanoyl-CDPdiacylglycerolsn-glycerol-3-phosphate 3-phosphatidyltransferase, EC 2.7.8.5
   CDP-1,2-diisoheptadecanoylglycerol (15-methyl-hexadecanoyl, iso-C17) + Glycerol 3-phosphate → CMP + H+ + Phosphatidylglycerophosphate (15-methyl-hexadecanoyl, iso-C17)  (cytosol)
   Genes: EC1999001_RS14395 or WP_001160187.1 or EC1999001_RS14605

129. isoheptadecanoyl-Phosphatidylglycerophosphate phosphohydrolase, EC 3.1.3.27
   H2O + Phosphatidylglycerophosphate (15-methyl-hexadecanoyl, iso-C17) → Phosphatidylglycerol (15-methyl-hexadecanoyl, iso-C17) + phosphate  (cytosol)
   Genes: (EC1999001_RS19525 or WP_001391104.1) or (WP_001482714.1 or EC1999001_RS15070)

130. isoheptadecanoyl-CDPdiacylglycerol-serine O-phosphatidyltransferase, EC 2.7.8.8
   CDP-1,2-diisoheptadecanoylglycerol (15-methyl-hexadecanoyl, iso-C17) + L-serine → CMP + H+ + Phosphatidylserine (15-methyl-hexadecanoyl, iso-C17)  (cytosol)
   Genes: EC1999001_RS09735

131. isoheptadecanoyl-phosphatidylserine decarboxylase, EC 4.1.1.65
   H+ + Phosphatidylserine (15-methyl-hexadecanoyl, iso-C17) → CO2 + Phosphatidylethanolamine (15-methyl-hexadecanoyl, iso-C17)  (cytosol)
   Genes: EC1999001_RS01465

132. Glycerol-3-Phosphate Dehydrogenase (NAD), EC 1.1.1.94
   Glycerol 3-phosphate + NAD+ ⇌ Dihydroxyacetone phosphate + H+ + NADH  (cytosol)
   Genes: EC1999001_RS04360 or EC1999001_RS04360

133. Alkaline Phosphatase, EC 3.1.3.1
   Dihydroxyacetone phosphate + H2O → glycerone + phosphate  (cytosol)
   Genes: WP_001580047.1 or EC1999001_RS19690

134. Acyl-CoA:glycerone-phosphate O-acyltransferase
   Acyl coenzyme A + Dihydroxyacetone phosphate ⇌ 1-acylglycerone 3-phosphate(2-) + CoA + H+  (cytosol)
   Genes: EC1999001_RS02230 or WP_001472697.1

135. glycerol-3-phosphate dehydrogenase (NADP), EC 1.1.1.94
   Glycerol 3-phosphate + NADP+ → Dihydroxyacetone phosphate + H+ + NADPH  (cytosol)
   Genes: EC1999001_RS04360 or EC1999001_RS04360

136. glycerol-3-phosphate dehydrogenase (ubiquinone-8), EC 1.1.99.5
   Glycerol 3-phosphate + Ubiquinone-8 → Dihydroxyacetone phosphate + Ubiquinol-8  (cytosol)
   Genes: WP_000448153.1

137. glycerol-3-phosphate dehydrogenase (menaquinone-8), EC 1.1.99.5
   Glycerol 3-phosphate + Menaquinone 8 → Dihydroxyacetone phosphate + Menaquinol 8  (cytosol)
   Genes: EC1999001_RS05355 or (EC1999001_RS20305 and (EC1999001_RS20310 or WP_001363172.1))

138. glycerol-3-phosphate dehydrogenase (demethylmenaquinone-8), EC 1.1.99.5
   2-Demethylmenaquinone 8 + Glycerol 3-phosphate → 2-Demethylmenaquinol 8 + Dihydroxyacetone phosphate  (cytosol)
   Genes: EC1999001_RS05355 or ((EC1999001_RS20310 or WP_001363172.1) and EC1999001_RS20305)

139. glycerol 3 phosphate dehydrogenase FAD irreversible
   FAD + Glycerol 3-phosphate → Dihydroxyacetone phosphate + FADH2  (cytosol)
   Genes: (EC1999001_RS20310 or WP_001363172.1) or EC1999001_RS05355 or EC1999001_RS20305 or WP_000448153.1

140. Glycerophosphodiester glycerophosphohydrolase
   Glycerophosphodiester + H2O ⇌ Glycerol 3-phosphate + H+ + alcohol  (cytosol)
   Genes: WP_001739116.1

141. Phosphatidylserine syntase (n-C14:0), EC 2.7.8.8
   CDP-1,2-ditetradecanoylglycerol + L-serine → CMP + H+ + phosphatidylserine (ditetradecanoyl, n-C14:0)  (cytosol)
   Genes: EC1999001_RS09735

142. Phosphatidylserine decarboxylase (n-C14:0), EC 4.1.1.65
   H+ + phosphatidylserine (ditetradecanoyl, n-C14:0) → CO2 + phosphatidylethanolamine (ditetradecanoyl, n-C14:0)  (cytosol)
   Genes: EC1999001_RS01465

143. N-Acyl-L-amino-acid amidohydrolase
   N-Acyl-L-amino acid + H2O ⇌ R total + H+ + L-2-Amino acid  (cytosol)
   Genes: WP_001277801.1

144. 2-Lysophosphatidylcholine acylhydrolase
   2 H2O + Phosphatidylcholine ⇌ R total 2 position + R total + sn-Glycero-3-phosphocholine + 2 H+  (cytosol)
   Genes: WP_001584430.1

145. L-2-Lysophosphatidylethanolamine aldehydohydrolase
   2-Acyl-sn-glycero-3-phosphoethanolamine + H2O ⇌ R total + sn-Glycero-3-phosphoethanolamine  (cytosol)
   Genes: WP_001584430.1

146. Glycerophosphodiester phosphodiesterase (Glycerophosphoethanolamine), EC 3.1.4.46
   sn-Glycero-3-phosphoethanolamine + H2O → Ethanolamine + Glycerol 3-phosphate + H+  (cytosol)
   Genes: (WP_000073590.1 or EC1999001_RS05260) or EC1999001_RS20295 or WP_001739116.1

147. Glycerophosphodiester Phosphodiesterase (Glycerophosphocholine), EC 3.1.4.2, 3.1.4.46
   sn-Glycero-3-phosphocholine + H2O → Choline + Glycerol 3-phosphate + H+  (cytosol)
   Genes: (EC1999001_RS05260 or WP_000073590.1) or EC1999001_RS20295 or WP_001739116.1

148. Choline dehydrogenase (NADP)
   Choline + NADP+ ⇌ betaine aldehyde + H+ + NADPH  (cytosol)
   Genes: EC1999001_RS04460 or EC1999001_RS14255 or WP_032197787.1 or EC1999001_RS19940 or EC1999001_RS15290 or EC1999001_RS00900

149. 6-carboxyhexanoate-CoA ligase, EC 6.2.1.14
   ATP + CoA + Pimelate → AMP + Pimeloyl-CoA + Diphosphate  (cytosol)

150. diacylglycerol kinase (n-C12:0), EC 2.7.1.107
   1,2-Diacyl-sn-glycerol (didodecanoyl, n-C12:0) + ATP → ADP + H+ + 1,2-didodecanoyl-sn-glycerol 3-phosphate  (cytosol)
   Genes: EC1999001_RS02030 or WP_000002907.1

151. diacylglycerol kinase (n-C14:0), EC 2.7.1.107
   1,2-Diacyl-sn-glycerol (ditetradecanoyl, n-C14:0) + ATP → ADP + H+ + 1,2-ditetradecanoyl-sn-glycerol 3-phosphate  (cytosol)
   Genes: WP_000002907.1 or EC1999001_RS02030

152. diacylglycerol kinase (n-C14:1), EC 2.7.1.107
   1,2-Diacyl-sn-glycerol (ditetradec-7-enoyl, n-C14:1) + ATP → ADP + H+ + 1,2-ditetradec-7-enoyl-sn-glycerol 3-phosphate  (cytosol)
   Genes: EC1999001_RS02030 or WP_000002907.1

153. diacylglycerol kinase (n-C16:0), EC 2.7.1.107
   1,2-Diacyl-sn-glycerol (dihexadecanoyl, n-C16:0) + ATP → ADP + H+ + 1,2-dihexadecanoyl-sn-glycerol 3-phosphate  (cytosol)
   Genes: WP_000002907.1 or EC1999001_RS02030

154. diacylglycerol kinase (n-C16:1), EC 2.7.1.107
   1,2-Diacyl-sn-glycerol (dihexadec-9-enoyl, n-C16:1) + ATP → ADP + H+ + 1,2-dihexadec-9-enoyl-sn-glycerol 3-phosphate  (cytosol)
   Genes: EC1999001_RS02030 or WP_000002907.1

155. diacylglycerol kinase (n-C18:0), EC 2.7.1.107
   1,2-Diacyl-sn-glycerol (dioctadecanoyl, n-C18:0) + ATP → ADP + H+ + 1,2-dioctadecanoyl-sn-glycerol 3-phosphate  (cytosol)
   Genes: EC1999001_RS02030 or WP_000002907.1

156. diacylglycerol kinase (n-C18:1), EC 2.7.1.107
   1,2-Diacyl-sn-glycerol (dioctadec-11-enoyl, n-C18:1) + ATP → ADP + H+ + 1,2-dioctadec-11-enoyl-sn-glycerol 3-phosphate  (cytosol)
   Genes: WP_000002907.1 or EC1999001_RS02030

157. Ethanolamine-Phosphate Cytidylyltransferase, EC 2.7.7.14
   (2-Aminoethyl)phosphonate + CTP + H+ → CMP-2-aminoethylphosphonate + Diphosphate  (cytosol)
   Genes: EC1999001_RS18455

158. Glycerol 1,2-cyclic phosphate 2-glycerophosphohydrolase
   Glycerol 1,2-cyclic phosphate + H2O ⇌ DL-Glyceryl 1-phosphate  (cytosol)
   Genes: WP_001739116.1

159. 2-Acyl-sn-glycero-3-phosphocholine acylhydrolase
   2-Acyl-Sn-Glycero-3-Phosphocholine + H2O → R total + sn-Glycero-3-phosphocholine + H+  (cytosol)
   Genes: WP_001584430.1

160. Phosphatidylcholine:Sterol O-Acyltransferase, EC 2.3.1.43
   cholesterol + Phosphatidylcholine → lysophosphatidylcholine + cholesterol ester  (cytosol)
   Genes: WP_000118826.1 or EC1999001_RS17555

161. Lysophospholipase
   H2O + lysophosphatidylcholine → R total + sn-Glycero-3-phosphocholine + H+  (cytosol)
   Genes: WP_001584430.1

162. Lysolecithin 2,3-acylmutase
   2-Acyl-Sn-Glycero-3-Phosphocholine ⇌ lysophosphatidylcholine  (cytosol)
   Genes: EC1999001_RS06435 or WP_001416905.1

163. anteisoheptadecanoyl-Diacylglycerol kinase, EC 2.7.1.107
   1,2-Dianteisoheptadecanoyl-sn-glycerol + ATP → ADP + H+ + 1,2-dianteisoheptadecanoyl-sn-glycerol 3-phosphate (14-methyl-hexadecanoyl, anteiso-C17)  (cytosol)
   Genes: WP_000002907.1 or EC1999001_RS02030

164. anteisopentadecanoyl-Diacylglycerol kinase, EC 2.7.1.107
   1,2-Dianteisopentadecanoyl-sn-glycerol + ATP → ADP + H+ + 1,2-dianteisopentadecanoyl-sn-glycerol 3-phosphate (12-methyl-tetradecanoyl, anteiso-C15)  (cytosol)
   Genes: EC1999001_RS02030 or WP_000002907.1

165. isoheptadecanoyl-Diacylglycerol kinase, EC 2.7.1.107
   1,2-Diisoheptadecanoyl-sn-glycerol + ATP → ADP + H+ + 1,2-diisoheptadecanoyl-sn-glycerol 3-phosphate (15-methyl-hexadecanoyl, iso-C17)  (cytosol)
   Genes: EC1999001_RS02030 or WP_000002907.1

166. isohexadecanoyl-Diacylglycerol kinase, EC 2.7.1.107
   1,2-Diisohexadecanoyl-sn-glycerol + ATP → ADP + H+ + 1,2-diisohexadecanoyl-sn-glycerol 3-phosphate (14-methyl-pentadecanoyl, iso-C16)  (cytosol)
   Genes: EC1999001_RS02030 or WP_000002907.1

167. isopentadecanoyl-Diacylglycerol kinase, EC 2.7.1.107
   1,2-Diisopentadecanoyl-sn-glycerol + ATP → ADP + H+ + 1,2-diisopentadecanoyl-sn-glycerol 3-phosphate (13-methyl-tetradecanoyl, iso-C15)  (cytosol)
   Genes: EC1999001_RS02030 or WP_000002907.1

168. isotetradecanoyl-Diacylglycerol kinase, EC 2.7.1.107
   1,2-Diisotetradecanoyl-sn-glycerol + ATP → ADP + H+ + 1,2-diisotetradecanoyl-sn-glycerol 3-phosphate (12-methyl-tridecanoyl, iso-C14)  (cytosol)
   Genes: WP_000002907.1 or EC1999001_RS02030

169. Lysophospholipase L1 (2-acylglycerophosphoethanolamine, n-C12:0), EC 3.1.1.5
   1-Acyl-sn-glycero-3-phosphoethanolamine (n-C12:0) + H2O → laurate + sn-Glycero-3-phosphoethanolamine + H+  (cytosol)
   Genes: WP_000487654.1 or EC1999001_RS03125

170. Lysophospholipase L1 (2-acylglycerophosphoethanolamine, n-C14:0), EC 3.1.1.5
   1-Acyl-sn-glycero-3-phosphoethanolamine (n-C14:0) + H2O → sn-Glycero-3-phosphoethanolamine + H+ + tetradecanoate (n-C14:0)  (cytosol)
   Genes: WP_000487654.1 or EC1999001_RS03125

171. Lysophospholipase L1 (2-acylglycerophosphoethanolamine, n-C14:1), EC 3.1.1.5
   1-Acyl-sn-glycero-3-phosphoethanolamine (n-C14:1) + H2O → sn-Glycero-3-phosphoethanolamine + H+ + tetradecenoate (n-C14:1)  (cytosol)
   Genes: WP_000487654.1 or EC1999001_RS03125

172. Lysophospholipase L1 (2-acylglycerophosphoethanolamine, n-C16:0), EC 3.1.1.5
   1-Acyl-sn-glycero-3-phosphoethanolamine (n-C16:0) + H2O → sn-Glycero-3-phosphoethanolamine + H+ + Hexadecanoate (n-C16:0)  (cytosol)
   Genes: EC1999001_RS03125 or WP_000487654.1

173. Lysophospholipase L1 (2-acylglycerophosphoethanolamine, n-C16:1), EC 3.1.1.5
   1-Acyl-sn-glycero-3-phosphoethanolamine (n-C16:1) + H2O → sn-Glycero-3-phosphoethanolamine + H+ + Hexadecenoate (n-C16:1)  (cytosol)
   Genes: WP_000487654.1 or EC1999001_RS03125

174. Lysophospholipase L1 (2-acylglycerophosphoethanolamine, n-C18:0), EC 3.1.1.5
   1-Acyl-sn-glycero-3-phosphoethanolamine (n-C18:0) + H2O → sn-Glycero-3-phosphoethanolamine + H+ + octadecanoate (n-C18:0)  (cytosol)
   Genes: WP_000487654.1 or EC1999001_RS03125

175. Lysophospholipase L1 (2-acylglycerophosphoethanolamine, n-C18:1), EC 3.1.1.5
   1-Acyl-sn-glycero-3-phosphoethanolamine (n-C18:1) + H2O → sn-Glycero-3-phosphoethanolamine + H+ + octadecenoate (n-C18:1)  (cytosol)
   Genes: EC1999001_RS03125 or WP_000487654.1

176. Lysophospholipase L1 (2-acylglycerophosphoglycerol, n-C12:0), EC 3.1.1.5
   1-Acyl-sn-glycero-3-phosphoglycerol (n-C12:0) + H2O → laurate + Glycerophosphoglycerol + H+  (cytosol)
   Genes: EC1999001_RS03125 or WP_000487654.1

177. Glycerophosphodiester phosphodiesterase (Glycerophosphoglycerol), EC 3.1.4.46
   Glycerophosphoglycerol + H2O → Glycerol 3-phosphate + Glycerol + H+  (cytosol)
   Genes: (WP_000073590.1 or EC1999001_RS05260) or EC1999001_RS20295

178. Lysophospholipase L1 (2-acylglycerophosphoglycerol, n-C14:0), EC 3.1.1.5
   1-Acyl-sn-glycero-3-phosphoglycerol (n-C14:0) + H2O → Glycerophosphoglycerol + H+ + tetradecanoate (n-C14:0)  (cytosol)
   Genes: EC1999001_RS03125 or WP_000487654.1

179. Lysophospholipase L1 (2-acylglycerophosphoglycerol, n-C14:1), EC 3.1.1.5
   1-Acyl-sn-glycero-3-phosphoglycerol (n-C14:1) + H2O → Glycerophosphoglycerol + H+ + tetradecenoate (n-C14:1)  (cytosol)
   Genes: WP_000487654.1 or EC1999001_RS03125

180. Lysophospholipase L1 (2-acylglycerophosphoglycerol, n-C16:0), EC 3.1.1.5
   1-Acyl-sn-glycero-3-phosphoglycerol (n-C16:0) + H2O → Glycerophosphoglycerol + H+ + Hexadecanoate (n-C16:0)  (cytosol)
   Genes: EC1999001_RS03125 or WP_000487654.1

181. Lysophospholipase L1 (2-acylglycerophosphoglycerol, n-C16:1), EC 3.1.1.5
   1-Acyl-sn-glycero-3-phosphoglycerol (n-C16:1) + H2O → Glycerophosphoglycerol + H+ + Hexadecenoate (n-C16:1)  (cytosol)
   Genes: WP_000487654.1 or EC1999001_RS03125

182. Lysophospholipase L1 (2-acylglycerophosphoglycerol, n-C18:0), EC 3.1.1.5
   1-Acyl-sn-glycero-3-phosphoglycerol (n-C18:0) + H2O → Glycerophosphoglycerol + H+ + octadecanoate (n-C18:0)  (cytosol)
   Genes: EC1999001_RS03125 or WP_000487654.1

183. Lysophospholipase L1 (2-acylglycerophosphoglycerol, n-C18:1), EC 3.1.1.5
   1-Acyl-sn-glycero-3-phosphoglycerol (n-C18:1) + H2O → Glycerophosphoglycerol + H+ + octadecenoate (n-C18:1)  (cytosol)
   Genes: EC1999001_RS03125 or WP_000487654.1

184. Lysophospholipase L2 (2-acylglycerophosphotidate, n-C12:0), EC 3.1.1.5
   2-dodecanoyl-sn-glycerol 3-phosphate + H2O → laurate + Glycerol 3-phosphate + 2 H+  (cytosol)
   Genes: WP_000487654.1 or EC1999001_RS03125

185. Lysophospholipase L2 (2-acylglycerophosphotidate, n-C14:0), EC 3.1.1.5
   2-tetradecanoyl-sn-glycerol 3-phosphate + H2O → Glycerol 3-phosphate + 2 H+ + tetradecanoate (n-C14:0)  (cytosol)
   Genes: WP_000487654.1 or EC1999001_RS03125

186. Lysophospholipase L2 (2-acylglycerophosphotidate, n-C14:1), EC 3.1.1.5
   2-tetradec-7-enoyl-sn-glycerol 3-phosphate + H2O → Glycerol 3-phosphate + 2 H+ + tetradecenoate (n-C14:1)  (cytosol)
   Genes: WP_000487654.1 or EC1999001_RS03125

187. Lysophospholipase L2 (2-acylglycerophosphotidate, n-C16:0), EC 3.1.1.5
   2-hexadecanoyl-sn-glycerol 3-phosphate + H2O → Glycerol 3-phosphate + 2 H+ + Hexadecanoate (n-C16:0)  (cytosol)
   Genes: WP_000487654.1 or EC1999001_RS03125

188. Lysophospholipase L2 (2-acylglycerophosphotidate, n-C16:1), EC 3.1.1.5
   2-hexadec-9-enoyl-sn-glycerol 3-phosphate + H2O → Glycerol 3-phosphate + 2 H+ + Hexadecenoate (n-C16:1)  (cytosol)
   Genes: WP_000487654.1 or EC1999001_RS03125

189. Lysophospholipase L2 (2-acylglycerophosphotidate, n-C18:0), EC 3.1.1.5
   2-octadecanoyl-sn-glycerol 3-phosphate + H2O → Glycerol 3-phosphate + 2 H+ + octadecanoate (n-C18:0)  (cytosol)
   Genes: WP_000487654.1 or EC1999001_RS03125

190. Lysophospholipase L2 (2-acylglycerophosphotidate, n-C18:1), EC 3.1.1.5
   2-octadec-11-enoyl-sn-glycerol 3-phosphate + H2O → Glycerol 3-phosphate + 2 H+ + octadecenoate (n-C18:1)  (cytosol)
   Genes: WP_000487654.1 or EC1999001_RS03125

191. Lysophospholipase L2 (2-acylglycerophosphoethanolamine, n-C12:0), EC 3.1.1.5
   2-Acyl-sn-glycero-3-phosphoethanolamine (n-C12:0) + H2O → laurate + sn-Glycero-3-phosphoethanolamine + H+  (cytosol)
   Genes: WP_000487654.1 or EC1999001_RS03125

192. Lysophospholipase L2 (2-acylglycerophosphoethanolamine, n-C14:0), EC 3.1.1.5
   2-Acyl-sn-glycero-3-phosphoethanolamine (n-C14:0) + H2O → sn-Glycero-3-phosphoethanolamine + H+ + tetradecanoate (n-C14:0)  (cytosol)
   Genes: WP_000487654.1 or EC1999001_RS03125

193. Lysophospholipase L2 (2-acylglycerophosphoethanolamine, n-C14:1), EC 3.1.1.5
   2-Acyl-sn-glycero-3-phosphoethanolamine (n-C14:1) + H2O → sn-Glycero-3-phosphoethanolamine + H+ + tetradecenoate (n-C14:1)  (cytosol)
   Genes: EC1999001_RS03125 or WP_000487654.1

194. Lysophospholipase L2 (2-acylglycerophosphoethanolamine, n-C16:0), EC 3.1.1.5
   2-Acyl-sn-glycero-3-phosphoethanolamine (n-C16:0) + H2O → sn-Glycero-3-phosphoethanolamine + H+ + Hexadecanoate (n-C16:0)  (cytosol)
   Genes: WP_000487654.1 or EC1999001_RS03125

195. Lysophospholipase L2 (2-acylglycerophosphoethanolamine, n-C16:1), EC 3.1.1.5
   2-Acyl-sn-glycero-3-phosphoethanolamine (n-C16:1) + H2O → sn-Glycero-3-phosphoethanolamine + H+ + Hexadecenoate (n-C16:1)  (cytosol)
   Genes: WP_000487654.1 or EC1999001_RS03125

196. Lysophospholipase L2 (2-acylglycerophosphoethanolamine, n-C18:0), EC 3.1.1.5
   2-Acyl-sn-glycero-3-phosphoethanolamine (n-C18:0) + H2O → sn-Glycero-3-phosphoethanolamine + H+ + octadecanoate (n-C18:0)  (cytosol)
   Genes: EC1999001_RS03125 or WP_000487654.1

197. Lysophospholipase L2 (2-acylglycerophosphoethanolamine, n-C18:1), EC 3.1.1.5
   2-Acyl-sn-glycero-3-phosphoethanolamine (n-C18:1) + H2O → sn-Glycero-3-phosphoethanolamine + H+ + octadecenoate (n-C18:1)  (cytosol)
   Genes: WP_000487654.1 or EC1999001_RS03125

198. Lysophospholipase L2 (2-acylglycerophosphoglycerol, n-C12:0), EC 3.1.1.5
   2-Acyl-sn-glycero-3-phosphoglycerol (n-C12:0) + H2O → laurate + Glycerophosphoglycerol + H+  (cytosol)
   Genes: EC1999001_RS03125 or WP_000487654.1

199. Lysophospholipase L2 (2-acylglycerophosphoglycerol, n-C14:0), EC 3.1.1.5
   2-Acyl-sn-glycero-3-phosphoglycerol (n-C14:0) + H2O → Glycerophosphoglycerol + H+ + tetradecanoate (n-C14:0)  (cytosol)
   Genes: EC1999001_RS03125 or WP_000487654.1

200. Lysophospholipase L2 (2-acylglycerophosphoglycerol, n-C14:1), EC 3.1.1.5
   2-Acyl-sn-glycero-3-phosphoglycerol (n-C14:1) + H2O → Glycerophosphoglycerol + H+ + tetradecenoate (n-C14:1)  (cytosol)
   Genes: EC1999001_RS03125 or WP_000487654.1

201. Lysophospholipase L2 (2-acylglycerophosphoglycerol, n-C16:0), EC 3.1.1.5
   2-Acyl-sn-glycero-3-phosphoglycerol (n-C16:0) + H2O → Glycerophosphoglycerol + H+ + Hexadecanoate (n-C16:0)  (cytosol)
   Genes: WP_000487654.1 or EC1999001_RS03125

202. Lysophospholipase L2 (2-acylglycerophosphoglycerol, n-C16:1), EC 3.1.1.5
   2-Acyl-sn-glycero-3-phosphoglycerol (n-C16:1) + H2O → Glycerophosphoglycerol + H+ + Hexadecenoate (n-C16:1)  (cytosol)
   Genes: EC1999001_RS03125 or WP_000487654.1

203. Lysophospholipase L2 (2-acylglycerophosphoglycerol, n-C18:0), EC 3.1.1.5
   2-Acyl-sn-glycero-3-phosphoglycerol (n-C18:0) + H2O → Glycerophosphoglycerol + H+ + octadecanoate (n-C18:0)  (cytosol)
   Genes: WP_000487654.1 or EC1999001_RS03125

204. Lysophospholipase L2 (2-acylglycerophosphoglycerol, n-C18:1), EC 3.1.1.5
   2-Acyl-sn-glycero-3-phosphoglycerol (n-C18:1) + H2O → Glycerophosphoglycerol + H+ + octadecenoate (n-C18:1)  (cytosol)
   Genes: EC1999001_RS03125 or WP_000487654.1

205. Serine-phosphoethanolamine ethanolaminephosphohydrolase
   H2O + Serine phosphoethanolamine ⇌ O-phosphonatoethanaminium(1-) + H+ + L-serine  (cytosol)
   Genes: EC1999001_RS07160

206. Phosphoethanolamine Cytidyltransferase, EC 2.7.7.14
   CTP + O-phosphonatoethanaminium(1-) + H+ → CDP-ethanolamine(1-) + Diphosphate  (cytosol)
   Genes: EC1999001_RS18455

207. Alkyl Acylglycerol Phosphoethanolamine Transferase
   1-alkyl 2-acylglycerol + CDP-ethanolamine(1-) + H+ → 1-alkyl 2-acylglycerol 3-phosphoethanolamine + CMP + H2O  (cytosol)
   Genes: WP_000964131.1 or EC1999001_RS21730

208. S-Adenosyl-L-Methionine:Ethanolamine-Phosphate N-Methyltransferase, EC 2.1.1.103
   S-Adenosyl-L-methionine + O-phosphonatoethanaminium(1-) ⇌ N-methylethanolaminium phosphate(1-) + S-Adenosyl-L-homocysteine + H+  (cytosol)
   Genes: WP_000139065.1

209. CTP:N-methylethanolamine-phosphate cytidylyltransferase
   N-methylethanolaminium phosphate(1-) + CTP + H+ ⇌ CDP-N-methylethanolamine + Diphosphate  (cytosol)
   Genes: EC1999001_RS08735 or WP_000246138.1